Murein Biosynthesis in Microbacterium humi DSM 21799
Subsystem of EMBL GEMs Microbacterium humi DSM 21799, a genome-scale metabolic model of Microbacterium humi DSM 21799. It holds 10 reactions and 3 genes.
The model file names no subsystems; reactions are grouped by the subsystem or pathway that their identifiers have in BiGG, VMH, KEGG or MetaCyc, so a group may be only a fragment of its pathway.

- H2O + Two linked disacharide pentapeptide and tripeptide murein units (uncrosslinked, middle of chain) → D-Alanine + Two linked disacharide tetrapeptide and tripeptide murein units (uncrosslinked, middle of chain) in the periplasm. Murein D,D-carboxypeptidase (murein5p3p) (periplasm) (EC 3.4.16.4), encoded by WP_091184029.1.
- 2 Undecaprenyl-diphospho-N-acetylmuramoyl-(N-acetylglucosamine)-L-ala-D-glu-meso-2,6-diaminopimeloyl-D-ala-D-ala [cytosol] → 2 H+ [cytosol] + 2 Undecaprenyl diphosphate [cytosol] + Two linked disacharide pentapeptide murein units (uncrosslinked, middle of chain) [periplasm]. Murein polymerizing transglycosylase, encoded by WP_091180825.1 or WP_091183951.1.
- Two linked disacharide pentapeptide murein units (uncrosslinked, middle of chain) → D-Alanine + Two disacharide linked murein units, pentapeptide crosslinked tetrapeptide (A2pm->D-ala) (middle of chain) in the periplasm. Murein crosslinking transpeptidase 1A:(A2pm->D-ala) (periplasm), encoded by WP_091180825.1.
- H2O + Two disacharide linked murein units, pentapeptide crosslinked tetrapeptide (A2pm->D-ala) (middle of chain) → D-Alanine + Two disacharide linked murein units, tetrapeptide corsslinked tetrapeptide (A2pm->D-ala) (middle of chain) in the periplasm. Murein D,D-carboxypeptidase (murein5px4p) (periplasm) (EC 3.4.16.4), encoded by WP_091184029.1.
- Two linked disacharide pentapeptide murein units (uncrosslinked, middle of chain) → D-Alanyl-D-alanine + Two disacharide linked murein units, pentapeptide corsslinked tripeptide (A2pm->A2pm) (middle of chain) in the periplasm. Murein crosslinking transpeptidase 1B:(A2pm->A2pm) (periplasm), encoded by WP_091180825.1.
- H2O + Two linked disacharide pentapeptide murein units (uncrosslinked, middle of chain) → D-Alanine + Two linked disacharide pentapeptide and tetrapeptide murein units (uncrosslinked, middle of chain) in the periplasm. Murein D,D-carboxypeptidase (murein5p5p) (periplasm) (EC 3.4.16.4), encoded by WP_091184029.1.
- H2O + Two linked disacharide pentapeptide and tetrapeptide murein units (uncrosslinked, middle of chain) → D-Alanine + Two linked disacharide tetrapeptide murein units (uncrosslinked, middle of chain) in the periplasm. Murein D,D-carboxypeptidase (murein5p4p) (periplasm) (EC 3.4.16.4), encoded by WP_091184029.1.
- Undecaprenyl-diphospho-N-acetylmuramoyl-(N-acetylglucosamine)-L-ala-D-glu-meso-2,6-diaminopimeloyl-D-ala-D-ala [cytosol] + Two linked disacharide pentapeptide murein units (uncrosslinked, middle of chain) [periplasm] → H+ [cytosol] + Undecaprenyl diphosphate [cytosol] + Three linked disacharide pentapeptide murein units (uncrosslinked, middle of chain) [periplasm]. Murein polymerizing transglycosylase 2 (three linked units), no gene assigned.
- Three linked disacharide pentapeptide murein units (uncrosslinked, middle of chain) → 2 D-Alanine + Three disacharide linked murein units (pentapeptide crosslinked tetrapeptide (A2pm->D-ala) tetrapeptide corsslinked tetrapeptide (A2pm->D-ala)) (middle of chain) in the periplasm. Murein crosslinking transpeptidase 1A:(A2pm->D-ala) (periplasm), encoded by WP_091180825.1.
- H2O + Three disacharide linked murein units (pentapeptide crosslinked tetrapeptide (A2pm->D-ala) tetrapeptide corsslinked tetrapeptide (A2pm->D-ala)) (middle of chain) → D-Alanine + Three disacharide linked murein units (tetrapeptide crosslinked tetrapeptide (A2pm->D-ala) & tetrapeptide corsslinked tetrapeptide (A2pm->D-ala)) (middle of chain) in the periplasm. Murein D,D-carboxypeptidase (murein5px4px4p) (periplasm) (EC 3.4.16.4), encoded by WP_091184029.1.